ecoli_k12_genome (kshitijtandon/fisabio-gapseq-workshop): Entner-Doudoroff pathway III (semi-phosphorylative)
Organism: an organism or community that the file does not name
22 reactions and 9 genes.

- 2-Phospho-D-glycerate ⇌ H2O + Phosphoenolpyruvate in the cytosol. 2-phospho-D-glycerate hydro-lyase (phosphoenolpyruvate-forming) (EC 4.2.1.11), encoded by NP_417259.1. KEGG R00658; MetaNetX MNXR97932.
- H+ + ADP + Phosphoenolpyruvate → Pyruvate + ATP in the cytosol. ATP:pyruvate 2-O-phosphotransferase (EC 2.7.1.40), encoded by NP_416191.1 or NP_416368.1. KEGG R00200; MetaNetX MNXR103371.
- 2-Dehydro-3-deoxy-D-galactonate 6-phosphate ⇌ Pyruvate + Glyceraldehyde3-phosphate in the cytosol. 2-dehydro-3-deoxy-D-galactonate-6-phosphate D-glyceraldehyde-3-phosphate-lyase (pyruvate-forming) (EC 4.1.2.55, 4.1.2.21), encoded by NP_416364.1 or YP_026238.1. KEGG R01064; MetaNetX MNXR97220.
- 2-Keto-3-deoxy-6-phosphogluconate ⇌ Pyruvate + Glyceraldehyde3-phosphate in the cytosol. 2-dehydro-3-deoxy-D-gluconate-6-phosphate D-glyceraldehyde-3-phosphate-lyase (EC 4.1.2.55, 4.1.2.14), encoded by NP_416364.1. KEGG R05605; MetaNetX MNXR97897.
- (2R)-2-hydroxy-4-oxopentanedioate ⇌ Pyruvate + Glyoxalate in the cytosol. D-4-Hydroxy-2-oxoglutarate glyoxylate-lyase (EC 4.1.2.55, 4.1.2.14), encoded by NP_416364.1.
- H+ + Phosphoenolpyruvate + GDP → Pyruvate + GTP in the cytosol. GTP:pyruvate 2-O-phosphotransferase (EC 2.7.1.40), encoded by NP_416191.1 or NP_416368.1. KEGG R00430; MetaNetX MNXR100460.
- H+ + Phosphoenolpyruvate + CDP → Pyruvate + CTP in the cytosol. CTP:pyruvate 2-O-phosphotransferase (EC 2.7.1.40), encoded by NP_416191.1 or NP_416368.1. KEGG R00572; MetaNetX MNXR103373.
- H+ + UDP + Phosphoenolpyruvate → Pyruvate + UTP in the cytosol. UTP:pyruvate 2-O-phosphotransferase (EC 2.7.1.40), encoded by NP_416191.1 or NP_416368.1. KEGG R00659; MetaNetX MNXR103372.
- H+ + Phosphoenolpyruvate + IDP → Pyruvate + ITP in the cytosol. ITP:pyruvate 2-O-phosphotransferase (EC 2.7.1.40), encoded by NP_416191.1 or NP_416368.1. KEGG R00724; MetaNetX MNXR103374.
- H+ + Phosphoenolpyruvate + dADP → Pyruvate + dATP in the cytosol. dATP:pyruvate 2-O-phosphotransferase (EC 2.7.1.40), encoded by NP_416191.1 or NP_416368.1. KEGG R01138; MetaNetX MNXR97145.
- H+ + Phosphoenolpyruvate + dGDP → Pyruvate + dGTP in the cytosol. dGTP:pyruvate 2-O-phosphotransferase (EC 2.7.1.40), encoded by NP_416191.1 or NP_416368.1. KEGG R01858; MetaNetX MNXR95613.
- H+ + Phosphoenolpyruvate + NDP → Pyruvate + NTP in the cytosol. NTP:pyruvate O2-phosphotransferase (EC 2.7.1.40), encoded by NP_416191.1 or NP_416368.1. KEGG R02320; MetaNetX MNXR107441.
- 2-Phospho-D-glycerate ⇌ 3-Phosphoglycerate in the cytosol. 2-Phospho-D-glycerate 2,3-phosphomutase (EC 5.4.2.12), encoded by NP_415276.1 or NP_418069.1. KEGG R01518; MetaNetX MNXR102547.
- H2O + Gluconolactone → H+ + GLCN in the cytosol. D-Glucono-1,5-lactone lactonohydrolase (EC 3.1.1.17), no gene assigned. KEGG R01519; MetaNetX MNXR107037.
- GLCN → H2O + 2-keto-3-deoxygluconate in the cytosol. D-gluconate hydro-lyase (2-dehydro-3-deoxy-D-gluconate-forming) (EC 4.2.1.140, 4.2.1.39), encoded by YP_026237.1. MetaNetX MNXR107047.
- ATP + 2-keto-3-deoxygluconate → H+ + ADP + 2-Keto-3-deoxy-6-phosphogluconate in the cytosol. ATP:2-dehydro-3-deoxy-D-gluconate 6-phosphotransferase (EC 2.7.1.178, 2.7.1.45), encoded by NP_417983.2. MetaNetX MNXR97216.
- ATP + 2-keto-3-deoxygluconate → H+ + ADP + 2-Dehydro-3-deoxy-D-galactonate 6-phosphate in the cytosol. ATP:2-dehydro-3-deoxy-D-gluconate 6-phosphotransferase (EC 2.7.1.178, 2.7.1.45), encoded by NP_417983.2.
- H2O + L-Arabinono-1,5-lactone → H+ + L-Arabinonate in the cytosol. L-Arabinono-1,5-lactone lactonohydrolase (EC 3.1.1.17), no gene assigned.
- H2O + L-Gulonolactone ⇌ H+ + Gulonate in the cytosol. L-Gulono-1,4-lactone lactonohydrolase (EC 3.1.1.17), no gene assigned. KEGG R02933; MetaNetX MNXR100250.
- H2O + 2-Oxepanone → H+ + 6-Hydroxyhexanoate in the cytosol. epsilon-Caprolactone lactonohydrolase (EC 3.1.1.17), no gene assigned. KEGG R03751; MetaNetX MNXR108397.
- 3-Phospho-D-erythronate ⇌ H2O + Phosphoenol-4-deoxy-3-tetrulosonate in the cytosol. 3-Phospho-D-erythronate hydro-lyase (EC 4.2.1.11), encoded by NP_417259.1. KEGG R04206; MetaNetX MNXR108733.
- H2O + Dehydroascorbate → 2,3-Dioxo-L-gulonate in the cytosol. L-Dehydroascorbate lactonohydrolase (EC 3.1.1.17), no gene assigned. KEGG R04785; MetaNetX MNXR97151.